. (ModelSEED/MicrobiomeNotebooks): genome-scale metabolic model of an organism or community that the file does not name
File Clostridium-sp-L2-50-MAF-3 in the GitHub repository ModelSEED/MicrobiomeNotebooks.

The model has 1023 reactions, 1017 metabolites and 648 genes. Metabolites by compartment: cytosol 943, extracellular 74.
The model file names no subsystems; reactions are grouped by the subsystem or pathway that their identifiers have in BiGG, VMH, KEGG or MetaCyc, so a group may be only a fragment of its pathway.

Subsystems (reactions, genes):
- Reactions with no subsystem: 253, 199
- Transport: 80, 99
- Exchange and demand reactions: 78, 0
- Purine metabolism: 56, 39
- Pyrimidine metabolism: 42, 29
- Fatty acid biosynthesis: 31, 19
- Galactose metabolism: 22, 12
- Cysteine and methionine metabolism: 21, 16
- Arginine and proline metabolism: 20, 25
- Phenylalanine, tyrosine and tryptophan biosynthesis: 19, 17
- Folate biosynthesis: 16, 12
- Glycolysis / Gluconeogenesis: 16, 24
- Nicotinate and nicotinamide metabolism: 16, 12
- Glycine, serine and threonine metabolism: 16, 16
- Alanine, aspartate and glutamate metabolism: 14, 20
- Lysine biosynthesis: 14, 8
- Pantothenate and CoA biosynthesis: 13, 8
- Valine, leucine and isoleucine biosynthesis: 13, 11
- Fatty acid elongation: 12, 2
- Histidine metabolism: 11, 11
- Fatty Acid Degradation: 11, 3
- Glycerophospholipid metabolism: 11, 4
- Riboflavin metabolism: 10, 5
- Thiamine metabolism: 10, 9
- One carbon pool by folate: 10, 8
- Terpenoid backbone biosynthesis: 10, 7
- Methane metabolism: 9, 3
- Pyruvate metabolism: 9, 7
- Starch and sucrose metabolism: 8, 9
- Porphyrin and chlorophyll metabolism: 8, 2
- Peptidoglycan biosynthesis: 7, 5
- Glyoxylate and dicarboxylate metabolism: 7, 5
- Valine, leucine and isoleucine degradation: 7, 4
- Propanoate metabolism: 7, 12
- Butanoate metabolism: 7, 7
- Amino sugar and nucleotide sugar metabolism: 7, 11
- Citrate cycle (TCA cycle): 6, 7
- Vitamin B6 metabolism: 6, 5
- biotin biosynthesis I: 6, 5
- methanofuran biosynthesis: 6, 0
- Benzoate degradation: 5, 5
- Streptomycin biosynthesis: 5, 6
- Pentose phosphate pathway: 5, 6
- Nitrogen metabolism: 4, 1
- Lipopolysaccharide biosynthesis: 4, 6
- archaetidylserine and archaetidylethanolamine biosynthesis: 4, 0
- Glycerolipid metabolism: 3, 3
- Taurine and hypotaurine metabolism: 3, 2
- Fructose and mannose metabolism: 3, 3
- Ubiquinone and other terpenoid-quinone biosynthesis: 3, 4
- D-Glutamine and D-glutamate metabolism: 3, 3
- beta-Alanine metabolism: 3, 3
- Carbon fixation in photosynthetic organisms: 2, 3
- Biotin metabolism: 2, 1
- Glutathione metabolism: 2, 3
- Lysine degradation: 2, 1
- D-Alanine metabolism: 2, 3
- Phenylalanine metabolism: 2, 3
- long-chain fatty acid activation: 2, 4
- thiazole biosynthesis II (aerobic bacteria): 2, 2
- thiazole biosynthesis I (facultative anaerobic bacteria): 2, 2
- coenzyme M biosynthesis I: 2, 0
- archaetidylinositol biosynthesis: 2, 0
- methylglyoxal degradation VI: 1, 1
- Biosynthesis of siderophore group nonribosomal peptides: 1, 1
- S-adenosyl-L-methionine cycle I: 1, 1
- Pentose and glucuronate interconversions: 1, 1
- (aminomethyl)phosphonate degradation: 1, 1
- L-lysine biosynthesis I: 1, 1
- superpathway of chorismate metabolism: 1, 1
- fructoselysine and psicoselysine degradation: 1, 1
- rubber biosynthesis: 1, 1
- glycerol degradation V: 1, 2
- superpathway of methylglyoxal degradation: 1, 1
- aerobic respiration I (cytochrome c): 1, 1
- ophiobolin F biosynthesis: 1, 1
- Sulfur metabolism: 1, 2
- 9-decynoate biosynthesis: 1, 4
- sedoheptulose bisphosphate bypass: 1, 2
- lactate biosynthesis (archaea): 1, 1
- superpathway of branched chain amino acid biosynthesis: 1, 1
- ATP biosynthesis: 1, 8
- thiamine diphosphate biosynthesis I (E. coli): 1, 1
- methylerythritol phosphate pathway I: 1, 1
- Entner-Doudoroff pathway III (semi-phosphorylative): 1, 1
- thioredoxin pathway: 1, 1
- glycogen degradation I: 1, 2
- thiazole component of thiamine diphosphate biosynthesis I: 1, 2
- tetrahydromethanopterin biosynthesis: 1, 1
- phosphopantothenate biosynthesis III (archaebacteria): 1, 1
- Tryptophan metabolism: 1, 0
- aminopropanol phosphate biosynthesis II: 1, 0
- L-lysine degradation VII: 1, 0
- Tyrosine metabolism: 1, 0

Biomass reaction GramNegativeBiomass: 0.0332 DNA + 0.6256 Protein + 0.2202 mRNA + 0.00548423 CoM + 0.00548423 5-O-({[(2S)-1-{[(1S)-1-carboxylato-4-{[(1S)-1-carboxylato-4-{[(1S)-1,3-dicarboxylatopropyl]amino}-4-oxobutyl]amino}-4-oxobutyl]amino}-1-oxopropan-2-yl]oxy}phosphinato)-1-deoxy-1-(8-hydroxy-2,4-dioxo-2H-pyrimido[4,5-b]quinolin-3-id-10(4H)-yl)-D-ribitol + 0.00548423 Calomide + 0.00548423 HTP + 0.00548423 Tetrahydrofolate + 0.00548423 Acetyl-CoA + 0.00548423 CoA + 0.00548423 NAD + 0.00548423 NADH + 0.00548423 NADP + 0.00548423 NADPH + 0.00548423 Succinyl-CoA + 0.00548423 methanofuran b + 0.00548423 Putrescine + 0.00548423 Spermidine + 0.00548423 ACP + 0.0106068 2,3-bis-O-geranylgeranyl-sn-glycero-1-phosphoethanolamine + 0.0106068 (2S)-2,3-bis{[(3R,7R,11R)-3,7,11,15-tetramethylhexadecyl]oxy}propyl (1S,2R,3S,4S,5R,6R)-2,3,4,6-tetrahydroxy-5-(phosphonatooxy)cyclohexyl phosphate + 0.0106068 2,3-O-diphytanyl-sn-glycero-1-phospho-myo-inositol + 0.0106068 2,3-O-phytanyl-sn-glycero-1-phosphoethanolamine + 0.0106068 (2S,8S,12E,16E,20E)-2-azaniumyl-13,17,21,25-tetramethyl-5-oxido-8-{[(2E,6E,10E)-3,7,11,15-tetramethylhexadeca-2,6,10,14-tetraen-1-yl]oxy}-4,6,10-trioxa-5-phosphahexacosa-12,16,20,24-tetraen-1-oate 5-oxide + 0.0106068 (2S,8S,13R,17R,21R)-2-azaniumyl-13,17,21,25-tetramethyl-5-oxido-8-{[(3R,7R,11R)-3,7,11,15-tetramethylhexadecyl]oxy}-4,6,10-trioxa-5-phosphahexacosan-1-oate 5-oxide + 0.00432681 UDP-glucose + 0.00432681 UDP-galactose + 0.00432681 UDP-N-acetyl-D-galactosamine + 0.00432681 UDPglucuronate + 40 ATP + 40 H2O => 0.00548423 Dimethylbenzimidazole + 0.00548423 Cobinamide + 39.9945 ADP + 0.00548423 apo-ACP + 39.9945 Phosphate + 40 H+ + Biomass